Leucine biosynthesis in Lactococcus lactis
Subsystem of Lactococcus lactis genome-scale model (opencobra/cobratoolbox), a genome-scale metabolic model of Lactococcus lactis. It holds 4 reactions.

1. leuA (leuA_1)
   3-methyl-2-oxobutanoate + acetyl-CoA + H2O => 2-isopropylmalate + coenzyme A  (cytoplasm)

2. leuD (leuD_1)
   2-isopropylmaleate + H2O <=> 2-isopropylmalate  (cytoplasm)

3. leuC (leuC_1)
   2-isopropylmaleate + H2O <=> 3-isopropylmalate  (cytoplasm)

4. leuB (leuB_1)
   3-isopropylmalate + NAD(+) => 4-methyl-2-oxopentanoate + CO2 + NADH  (cytoplasm)